PWY-8328 in an organism or community that the file does not name
Subsystem of SRR22360833_bin.26 (ParkinsonLab/Chicken_microbiome), a genome-scale metabolic model of an organism or community that the file does not name. It holds 3 reactions.
The model file names no subsystems; reactions are grouped by the subsystem or pathway that their identifiers have in BiGG, VMH, KEGG or MetaCyc, so a group may be only a fragment of its pathway.

- ATP + CoA + Acetate => AMP + H+ + PPi + Acetyl-CoA in the cytosol. Acetate:CoA ligase (AMP-forming) (EC 6.2.1.1), no gene assigned.
- ATP + Acetate => PPi + Acetyl adenylate in the cytosol. ATP:acetate adenylyltransferase (EC 6.2.1.1), no gene assigned.
- CoA + Acetyl adenylate => AMP + H+ + Acetyl-CoA in the cytosol. acetyl adenylate:CoA acetyltransferase (EC 6.2.1.1), no gene assigned.